Gut microbiome atlas model msp_0762: Exchange and demand reactions
Organism: Ruminococcaceae bacterium UBA1821 / [Clostridium] sp. CAG:678 (metagenomic species pangenome msp_0762)
136 reactions.

Boundary reactions, boundary, both ways: Cl-; Cu2+; Mg; Ca2+; H2O; H2; Fe2+; fe3; L-Alanine; L-Arginine; L-Asparagine; L-Aspartate; L-Cysteine; L-Glutamate; L-Glutamine; L-Histidine; L-Isoleucine; L-Leucine; L-Lysine; L-Methionine; L-Phenylalanine; L-Threonine; L-Tryptophan; L-Tyrosine; L-Valine; Glycine; L-Proline; Mn2+; Co2+; Folate; H+; Zn2+; L-Serine.

Boundary reactions, boundary, enters the system: Sulfate; Phosphate; D-Glucose; Adenosine; AMP; Deoxyadenosine; Deoxycytidine; D-Ribose; Heme; HYXN; Inosine; LACT; L-Arabinose; Maltose; Niacin; Pyridoxal; Riboflavin; Sucrose; Thymidine; Thyminose; Uracil; Uridine; D-Arabinose; Nitrate; PAN; D-Fructose; D-Mannose; beta D-Galactose; Starch; Melibiose.

Boundary reactions, boundary, leaves the system: NH3; Biomass; Butyrate; D-Lactate; Ethanol; Formate; L-Lactate; Propionate; CO2; Acetate; Succinate; H2S; Acetaldehyde; Choline; Acetoacetate; Formaldehyde; Fumarate; indol; Isovaleric acid.

Boundary reactions, boundary, closed by default: Nitrite; O2; Amylotriose; BIOT; Cytidine; Cytosine; D-Alanine; Deoxyguanosine; Deoxyinosine; Deoxyuridine; D-Serine; Glycerol; GSH; Guanine; Homocysteine; L-Inositol; Ornithine; PPi; XAN; 5'-Deoxyadenosine; Calomide; Cbl; Citrate; Cys-Gly; Glycolaldehyde; Maltohexaose; Methanol; N-Acetyl-D-glucosamine; PM; Putrescine; Sorbitol; Spermidine; Taurine; Thiamin; Oxidized glutathione; Adenine; Nicotinamide; D-Glutamate; N-Acetyl-D-mannosamine; Siroheme; Menaquinone 7; 2-Demethylmenaquinone 8; Menaquinone 8; Ubiquinone-8; ABEE; Neu5Ac; Nicotinamide ribonucleotide; 1,2-Diacyl-sn-glycerol dioctadecanoyl; L-Fucose; Arabinan; Amylose; Melitose; H2O2; Sulfite.